A KEGG organism pathway
Organism: Mycoplasmoides pneumoniae 309 (Prokaryotes > Bacteria > Mycoplasmatota > Mycoplasmoides)
The steps and any description are KEGG's general ones. This genome's genes are matched to them by orthology.

## Genes
  secY (MPNA1840): preprotein translocase subunit SecY [K03076]
  secE (MPNA0680): preprotein translocase subunit SecE [K03073]
  secG (MPNA2420): preprotein translocase, SecG subunit [K03075]
  MPNA3960: hypothetical protein [K12257]
  yidC (MPNA6800): preprotein translocase subunit [K03217]
  secA (MPNA2100): preprotein translocase, SecA subunit [K03070; EC 7.4.2.8]
  ffh (MPNA0610): signal recognition particle protein [K03106; EC 3.6.5.4]
  MPNA_ncr01: 4.5S RNA [K01983]
  ftsY (MPNA4250): cell division protein FtsY [K03110]
  lspA (MPNA2930): signal peptidase II [K03101; EC 3.4.23.36]

Name of this pathway: Protein export - Mycoplasmoides pneumoniae 309
KEGG pathway mpm03060
Class: Genetic Information Processing > Folding, sorting and degradation

The protein export is the active transport of proteins from the cytoplasm to the exterior of the cell, or to the periplasmic compartment in Gram-negative bacteria. The sec dependent pathway is the general protein export system that transports newly synthesized proteins into or across the cell membrane. The translocation channel is formed from a conserved trimeric membrane protein complex, called the Sec61/SecY complex. The twin-arginine translocation (Tat) pathway is another protein transport system that transports folded proteins in bacteria, archaea, and chloroplasts. Many Tat systems comprise three functionally different membrane proteins, TatA, TatB, and TatC, but TatA and TatE seem to have overlapping functions, with TatA having by far the more important role.
